# Peptidoglycan biosynthesis - Vreelandella sp. F11
KEGG pathway vre00550
Organism: Vreelandella sp. F11 (Prokaryotes > Bacteria > other Gammaproteobacteria > Vreelandella)
Projected from a reference pathway through KEGG orthologs, so not all of it need apply to this organism.
Only part of this genome's gene assignments is listed here.
Class: Metabolism > Glycan biosynthesis and metabolism

Reactions
UDP-N-acetyl-alpha-D-glucosamine => UDP-N-acetyl-3-(1-carboxyvinyl)-D-glucosamine. Phosphoenolpyruvate + UDP-N-acetyl-alpha-D-glucosamine <=> UDP-N-acetyl-3-(1-carboxyvinyl)-D-glucosamine + Orthophosphate (R00660, EC 2.5.1.7). Catalysed by UDP-N-acetylglucosamine 1-carboxyvinyltransferase: murA (ACFIOZ_08390).
UDP-N-acetyl-3-(1-carboxyvinyl)-D-glucosamine => UDP-N-acetylmuramate. UDP-N-acetylmuramate + NAD+ <=> UDP-N-acetyl-3-(1-carboxyvinyl)-D-glucosamine + NADH + H+ (R03191, EC 1.3.1.98). Catalysed by UDP-N-acetylmuramate dehydrogenase: murB (ACFIOZ_08645).
UDP-N-acetylmuramoyl-L-alanine => UDP-N-acetylmuramoyl-L-alanyl-D-glutamate. ATP + UDP-N-acetylmuramoyl-L-alanine + D-Glutamate <=> ADP + Orthophosphate + UDP-N-acetylmuramoyl-L-alanyl-D-glutamate (R02783, EC 6.3.2.9). Catalysed by UDP-N-acetylmuramoylalanine--D-glutamate ligase: murD (ACFIOZ_08520).
UDP-N-acetylmuramoyl-L-alanyl-gamma-D-glutamyl-L-lysine + D-Alanyl-D-alanine => UDPMurNAc(oyl-L-Ala-D-gamma-Glu-L-Lys-D-Ala-D-Ala). ATP + UDP-N-acetylmuramoyl-L-alanyl-gamma-D-glutamyl-L-lysine + D-Alanyl-D-alanine <=> ADP + Orthophosphate + UDPMurNAc(oyl-L-Ala-D-gamma-Glu-L-Lys-D-Ala-D-Ala) (R04573, EC 6.3.2.10). Catalysed by UDP-N-acetylmuramoyl-tripeptide--D-alanyl-D-alanine ligase: murF (ACFIOZ_08510).
UDPMurNAc(oyl-L-Ala-D-gamma-Glu-L-Lys-D-Ala-D-Ala) + di-trans,poly-cis-Undecaprenyl phosphate => MurAc(oyl-L-Ala-D-gamma-Glu-L-Lys-D-Ala-D-Ala)-diphospho-undecaprenol. UDPMurNAc(oyl-L-Ala-D-gamma-Glu-L-Lys-D-Ala-D-Ala) + di-trans,poly-cis-Undecaprenyl phosphate <=> UMP + MurAc(oyl-L-Ala-D-gamma-Glu-L-Lys-D-Ala-D-Ala)-diphospho-undecaprenol (R05629, EC 2.7.8.13). Catalysed by phospho-N-acetylmuramoyl-pentapeptide-transferase: mraY (ACFIOZ_08515).
MurAc(oyl-L-Ala-D-gamma-Glu-L-Lys-D-Ala-D-Ala)-diphospho-undecaprenol => Undecaprenyl-diphospho-N-acetylmuramoyl-(N-acetylglucosamine)-L-alanyl-gamma-D-glutamyl-L-lysyl-D-alanyl-D-alanine. MurAc(oyl-L-Ala-D-gamma-Glu-L-Lys-D-Ala-D-Ala)-diphospho-undecaprenol + UDP-N-acetyl-alpha-D-glucosamine <=> Undecaprenyl-diphospho-N-acetylmuramoyl-(N-acetylglucosamine)-L-alanyl-gamma-D-glutamyl-L-lysyl-D-alanyl-D-alanine + UDP (R05662, EC 2.4.1.227). Catalysed by UDP-N-acetylglucosamine--N-acetylmuramyl-(pentapeptide) pyrophosphoryl-undecaprenol N-acetylglucosamine transferase: murG (ACFIOZ_08530).
UDP-N-acetylmuramoyl-L-alanyl-gamma-D-glutamyl-meso-2,6-diaminopimelate + D-Alanyl-D-alanine => UDP-N-acetylmuramoyl-L-alanyl-D-glutamyl-6-carboxy-L-lysyl-D-alanyl-D-alanine. ATP + UDP-N-acetylmuramoyl-L-alanyl-gamma-D-glutamyl-meso-2,6-diaminopimelate + D-Alanyl-D-alanine <=> ADP + Orthophosphate + UDP-N-acetylmuramoyl-L-alanyl-D-glutamyl-6-carboxy-L-lysyl-D-alanyl-D-alanine (R04617, EC 6.3.2.10). Catalysed by UDP-N-acetylmuramoyl-tripeptide--D-alanyl-D-alanine ligase: murF.
UDP-N-acetylmuramoyl-L-alanyl-D-glutamyl-6-carboxy-L-lysyl-D-alanyl-D-alanine + di-trans,poly-cis-Undecaprenyl phosphate => Undecaprenyl-diphospho-N-acetylmuramoyl-L-alanyl-D-glutamyl-meso-2,6-diaminopimeloyl-D-alanyl-D-alanine. UDP-N-acetylmuramoyl-L-alanyl-D-glutamyl-6-carboxy-L-lysyl-D-alanyl-D-alanine + di-trans,poly-cis-Undecaprenyl phosphate <=> UMP + Undecaprenyl-diphospho-N-acetylmuramoyl-L-alanyl-D-glutamyl-meso-2,6-diaminopimeloyl-D-alanyl-D-alanine (R05630, EC 2.7.8.13). Catalysed by phospho-N-acetylmuramoyl-pentapeptide-transferase: mraY.
Undecaprenyl-diphospho-N-acetylmuramoyl-L-alanyl-D-glutamyl-meso-2,6-diaminopimeloyl-D-alanyl-D-alanine => Undecaprenyl-diphospho-N-acetylmuramoyl-(N-acetylglucosamine)-L-alanyl-D-glutamyl-meso-2,6-diaminopimeloyl-D-alanyl-D-alanine. Undecaprenyl-diphospho-N-acetylmuramoyl-L-alanyl-D-glutamyl-meso-2,6-diaminopimeloyl-D-alanyl-D-alanine + UDP-N-acetyl-alpha-D-glucosamine <=> Undecaprenyl-diphospho-N-acetylmuramoyl-(N-acetylglucosamine)-L-alanyl-D-glutamyl-meso-2,6-diaminopimeloyl-D-alanyl-D-alanine + UDP (R05032, EC 2.4.1.227). Catalysed by UDP-N-acetylglucosamine--N-acetylmuramyl-(pentapeptide) pyrophosphoryl-undecaprenol N-acetylglucosamine transferase: murG.
UDP-N-acetyl-3-(1-carboxyvinyl)-D-glucosamine => UDP-N-acetylmuramate. UDP-N-acetylmuramate + NADP+ <=> UDP-N-acetyl-3-(1-carboxyvinyl)-D-glucosamine + NADPH + H+ (R03192, EC 1.3.1.98). Catalysed by UDP-N-acetylmuramate dehydrogenase: murB.
D-Alanine <=> D-Alanyl-D-alanine. ATP + 2 D-Alanine <=> ADP + Orthophosphate + D-Alanyl-D-alanine (R01150, EC 6.3.2.4). Catalysed by D-alanine-D-alanine ligase: ACFIOZ_08540.
trans,trans-Farnesyl diphosphate => di-trans,poly-cis-Undecaprenyl diphosphate. trans,trans-Farnesyl diphosphate + 8 Isopentenyl diphosphate <=> di-trans,poly-cis-Undecaprenyl diphosphate + 8 Diphosphate (R06447, EC 2.5.1.31). Catalysed by undecaprenyl diphosphate synthase: uppS (ACFIOZ_02585).

Other genes on the map
ftsW (ACFIOZ_08525): peptidoglycan glycosyltransferase [K03588; EC 2.4.99.28]
mtgA (ACFIOZ_16005): peptidoglycan glycosyltransferase [K03814; EC 2.4.99.28]
mrdA (ACFIOZ_12455): penicillin-binding protein 2 [K05515; EC 3.4.16.4]
rodA (ACFIOZ_12450): peptidoglycan glycosyltransferase [K05837; EC 2.4.99.28]
